Valine, leucine, and isoleucine metabolism in an organism or community that the file does not name
Subsystem of universal_model_io (krotlkpt/D_glgC_FBA), a genome-scale metabolic model of an organism or community that the file does not name. It holds 88 reactions.
The model file names no subsystems; reactions are grouped by the subsystem or pathway that their identifiers have in BiGG, VMH, KEGG or MetaCyc, so a group may be only a fragment of its pathway.

- (R)-2,3-Dihydroxy-3-methylbutanoate => 3-Methyl-2-oxobutanoate + H2O in the cytosol. Dihydroxy-acid dehydratase (2,3-dihydroxy-3-methylbutanoate) (EC 4.2.1.9), no gene assigned.
- 3-Methyl-2-oxobutanoate + Acetyl-CoA + H2O => 3-Carboxy-3-hydroxy-4-methylpentanoate + Coenzyme A + H+ in the cytosol. 2-isopropylmalate synthase (EC 2.3.3.13), no gene assigned.
- 3-Methyl-2-oxobutanoate + L-Alanine => Pyruvate + L-Valine in the cytosol. Valine-pyruvate aminotransferase (EC 2.6.1.66), no gene assigned.
- H+ + 2 Pyruvate => (S)-2-Acetolactate + CO2 in the cytosol. Acetolactate synthase (EC 2.2.1.6), no gene assigned.
- 2-Oxobutanoate + H+ + Pyruvate => (S)-2-Aceto-2-hydroxybutanoate + CO2 in the cytosol. 2-aceto-2-hydroxybutanoate synthase (EC 2.2.1.6), no gene assigned.
- (S)-2-Aceto-2-hydroxybutanoate + H+ + Nicotinamide adenine dinucleotide phosphate - reduced => (R)-2,3-Dihydroxy-3-methylpentanoate + Nicotinamide adenine dinucleotide phosphate in the cytosol. Ketol-acid reductoisomerase (2-Acetolactate) (EC 1.1.1.86), no gene assigned.
- (R)-2,3-Dihydroxy-3-methylpentanoate => (S)-3-Methyl-2-oxopentanoate + H2O in the cytosol. Dihydroxy-acid dehydratase (2,3-dihydroxy-3-methylpentanoate) (EC 4.2.1.9), no gene assigned.
- (S)-3-Methyl-2-oxopentanoate + H+ + Nicotinamide adenine dinucleotide - reduced => 2-Hydroxy-3-Methyl-Valerate + Nicotinamide adenine dinucleotide in the cytosol. Formation of 2-Hydroxy-3-Methyl-Valerate, no gene assigned.
- 2-Oxoglutarate + L-Valine => 3-Methyl-2-oxobutanoate + L-Glutamate in the cytosol. Valine transaminase (EC 2.6.1.42, 2.6.1.6), no gene assigned.
- 3-Methyl-2-oxobutanoate + H+ + Lipoamide C8H15NOS2 => S-(2-Methylpropanoyl)-dihydrolipoamide + CO2 in the cytosol. 3-Methyl-2-oxobutanoate:lipoamide oxidoreductase(decarboxylating and acceptor-2-methylpropanoylating) (EC 1.2.4.4), no gene assigned.
- 3-Methyl-2-oxobutanoate + H+ + Nicotinamide adenine dinucleotide - reduced => 2-Hydroxy-Isovalerate + Nicotinamide adenine dinucleotide in the cytosol. Formation of 2-Hydroxy-Isovalerate, no gene assigned.
- 3-Methyl-2-oxobutanoate + 3 H+ => 2 methylbutyraldehyde C5H10O + CO2 in the cytosol. 3MOPDC_2, no gene assigned.
- 2 methylbutyraldehyde C5H10O + Nicotinamide adenine dinucleotide - reduced => H+ + Isobutanol + Nicotinamide adenine dinucleotide in the cytosol. IBHH, no gene assigned.
- 4-Methyl-2-oxopentanoate + L-Glutamate => 2-Oxoglutarate + L-Leucine in the cytosol. Leucine transaminase (irreversible) (EC 2.6.1.42, 2.6.1.6, 2.6.1.67), no gene assigned.
- 2-Oxoglutarate + L-Isoleucine => (S)-3-Methyl-2-oxopentanoate + L-Glutamate in the cytosol. Isoleucine transaminase (EC 2.6.1.42), no gene assigned.
- 2-Oxoglutarate + L-Leucine => 4-Methyl-2-oxopentanoate + L-Glutamate in the cytosol. Leucine transaminase (EC 2.6.1.42, 2.6.1.6, 2.6.1.67), no gene assigned.
- 4-Methyl-2-oxopentanoate + O2 => Beta-hydroxy-beta-methylbutyrate + CO2 + H+ in the cytosol. RE1266C, no gene assigned.
- 4-Methyl-2-oxopentanoate + O2 => Beta-hydroxy-beta-methylbutyrate + CO2 in the cytosol. RE1266 (EC 1.13.11), no gene assigned.
- H2O + L-Leucine + Nicotinamide adenine dinucleotide => 4-Methyl-2-oxopentanoate + H+ + Nicotinamide adenine dinucleotide - reduced + Ammonium in the cytosol. L leucine dehydrogenase (EC 1.4.1.9), no gene assigned.
- H2O + Nicotinamide adenine dinucleotide + L-Valine => 3-Methyl-2-oxobutanoate + H+ + Nicotinamide adenine dinucleotide - reduced + Ammonium in the cytosol. Valine dehydrogenase (EC 1.4.1.23, 1.4.1.9), no gene assigned.
- 3-Carboxy-2-hydroxy-4-methylpentanoate + Nicotinamide adenine dinucleotide => 3-Carboxy-4-methyl-2-oxopentanoate + H+ + Nicotinamide adenine dinucleotide - reduced in the cytosol. 3-isopropylmalate dehydrogenase (EC 1.1.1.85), no gene assigned.
- 3-Carboxy-4-methyl-2-oxopentanoate + H+ => 4-Methyl-2-oxopentanoate + CO2 in the cytosol. 2-Oxo-4-methyl-3-carboxypentanoate decarboxylation (EC 1.1.1.85), no gene assigned.
- 3-Carboxy-2-hydroxy-4-methylpentanoate => 2-Isopropylmaleate + H2O in the cytosol. 3-isopropylmalate dehydratase (EC 4.2.1.33), no gene assigned.
- 2-Isopropylmaleate + H2O => 3-Carboxy-3-hydroxy-4-methylpentanoate in the cytosol. 2-isopropylmalate hydratase (EC 4.2.1.33), no gene assigned.
- L-Threonine => 2-Oxobutanoate + Ammonium in the cytosol. L-threonine deaminase (EC 4.3.1.19), no gene assigned.
- 2-Oxobutanoate + Hydroxy ethyl Thiamin diphosphate => (S)-2-Aceto-2-hydroxybutanoate + Thiamine diphosphate in the cytosol. Isoleucine biosynthesi step i, no gene assigned.
- 2-Oxobutanoate + H+ + Pyruvate => (S)-2-Aceto-2-hydroxybutanoate + CO2 in the mitochondrion. 2 aceto 2 hydroxybutanoate synthase  mitochondrial (EC 2.2.1.6), no gene assigned.
- (S)-2-Aceto-2-hydroxybutanoate + H+ + Nicotinamide adenine dinucleotide phosphate - reduced => (R)-2,3-Dihydroxy-3-methylpentanoate + Nicotinamide adenine dinucleotide phosphate in the mitochondrion. Ketol acid reductoisomerase  2 Aceto 2 hydroxybutanoate   mitochondrial (EC 1.1.1.86), no gene assigned.
- (R)-2,3-Dihydroxy-3-methylpentanoate => (S)-3-Methyl-2-oxopentanoate + H2O in the mitochondrion. Dihydroxy acid dehydratase  2 3 dihydroxy 3 methylpentanoate   mitochondrial (EC 4.2.1.9), no gene assigned.
- (S)-3-Methyl-2-oxopentanoate + Coenzyme A + Nicotinamide adenine dinucleotide => 2-Methylbutanoyl-CoA + CO2 + Nicotinamide adenine dinucleotide - reduced in the mitochondrion. 2-oxoisovalerate dehydrogenase (acylating; 3-methyl-2-oxopentanoate), mitochondrial (EC 1.2.1, 1.2.1.25), no gene assigned.
- 2-Methylbutanoyl-CoA + Flavin adenine dinucleotide oxidized => Trans-2-Methylbut-2-enoyl-CoA + Flavin adenine dinucleotide reduced in the mitochondrion. 2-methylacyl-coa dehydrogenase, trans-2-Methylbut-2-enoyl-CoA forming (EC 1.3.99.3), no gene assigned.
- Trans-2-Methylbut-2-enoyl-CoA + H2O => (S)-3-Hydroxy-2-methylbutyryl-CoA in the mitochondrion. Enoyl-coa hydratase, 3-Hydroxy-2-methylbutyryl-CoA forming (EC 4.2.1.17), no gene assigned.
- (S)-3-Hydroxy-2-methylbutyryl-CoA + Nicotinamide adenine dinucleotide => 2-Methyl-3-acetoacetyl-CoA + H+ + Nicotinamide adenine dinucleotide - reduced in the mitochondrion. (2S,3S)-3-hydroxy-2-methylbutanoyl-CoA:NAD+ oxidoreductase (EC 1.1.1.178, 1.1.1.35), no gene assigned.
- 2-Methyl-3-acetoacetyl-CoA + Coenzyme A => Acetyl-CoA + Propanoyl-CoA in the mitochondrion. Acetyl-CoA C-acyltransferase (EC 2.3.1.16, 2.3.1.9), no gene assigned.
- 3-Methyl-2-oxobutanoate + Acetyl-CoA + H2O => 3-Carboxy-3-hydroxy-4-methylpentanoate + Coenzyme A + H+ in the mitochondrion. 2 isopropylmalate synthase  mitochondrial (EC 2.3.3.13), no gene assigned.
- Acetyl-CoA + L-Isoleucine => Acetyl Isoleucine (Chemspider Id: 9964364) + Coenzyme A + H+ in the mitochondrion. Acetylation of Isoleucine, no gene assigned.
- Acetyl-CoA + L-Leucine => N-Acetylleucine + Coenzyme A + H+ in the mitochondrion. Acetylation of Leucine, no gene assigned.
- ATP C10H12N5O13P3 + Bicarbonate + Propanoyl-CoA => ADP C10H12N5O10P2 + H+ + (S)-Methylmalonyl-CoA + Phosphate in the mitochondrion. Propionyl-CoA carboxylase, mitochondrial (EC 6.4.1.3), no gene assigned.
- H+ + (S)-Methylmalonyl-CoA => CO2 + Propanoyl-CoA in the mitochondrion. Methylmalonyl-CoA decarboxylase, mitochondrial (EC 4.1.1.41, 4.1.1.9), no gene assigned.
- H2O + (S)-Methylmalonyl-CoA => Methylmalonate + Coenzyme A + H+ in the mitochondrion. (S)-Methylmalonyl-CoA hydrolase Propanoate metabolism EC:3.1.2.17, no gene assigned.
- (S)-3-Hydroxy-2-methylbutyryl-CoA + H2O => 2-Methyl-3-Hydroxy-Butyrate + Coenzyme A + H+ in the mitochondrion. Formation of 2-Methyl-3-Hydroxy-Butyrate, no gene assigned.
- Trans-2-Methylbut-2-enoyl-CoA + ATP C10H12N5O13P3 + Bicarbonate => 2-methylglutaconyl-CoA + ADP C10H12N5O10P2 + H+ + Phosphate in the mitochondrion. RE2453, no gene assigned.
- 2-methylglutaconyl-CoA + H2O => 2-methylglutaconic acid + Coenzyme A + H+ in the mitochondrion. RE2454, no gene assigned.
- 2-Methylbutanoyl-CoA + Ubiquinone-10 => Trans-2-Methylbut-2-enoyl-CoA + Ubiquinol-10 in the mitochondrion. (S)-2-Methylbutanoyl Coenzyme A:Acceptor 2, 3-Oxidoreductase Valine, Leucine And Isoleucine Degradation, no gene assigned.
- H+ + 2 Pyruvate => (S)-2-Acetolactate + CO2 in the mitochondrion. Acetolactate synthase  mitochondrial (EC 2.2.1.6), no gene assigned.
- (S)-2-Acetolactate + H+ + Nicotinamide adenine dinucleotide phosphate - reduced => (R)-2,3-Dihydroxy-3-methylbutanoate + Nicotinamide adenine dinucleotide phosphate in the mitochondrion. Acetohydroxy acid isomeroreductase  mitochondrial (EC 1.1.1.383, 1.1.1.86), no gene assigned.
- (R)-2,3-Dihydroxy-3-methylbutanoate => 3-Methyl-2-oxobutanoate + H2O in the mitochondrion. Dihydroxy acid dehydratase  2 3 dihydroxy 3 methylbutanoate   mitochondrial (EC 4.2.1.9), no gene assigned.
- 3-Methyl-2-oxobutanoate + Coenzyme A + Nicotinamide adenine dinucleotide => CO2 + Isobutyryl-CoA + Nicotinamide adenine dinucleotide - reduced in the mitochondrion. 2-oxoisovalerate dehydrogenase (acylating; 3-methyl-2-oxobutanoate), mitochondrial (EC 1.2.1.25), no gene assigned.
- Flavin adenine dinucleotide oxidized + Isobutyryl-CoA => 2-Methylprop-2-enoyl-CoA + Flavin adenine dinucleotide reduced in the mitochondrion. 2-methylacyl-coa dehydrogenase, 2-Methylprop-2-enoyl-CoA forming (EC 1.3.8, 1.3.99.3), no gene assigned.
- 2-Methylprop-2-enoyl-CoA + H2O => (S)-3-Hydroxyisobutyryl-CoA in the mitochondrion. Enoyl-coa hydratase, 3-Hydroxyisobutyryl-CoA forming (EC 4.2.1.17), no gene assigned.
- (S)-3-Hydroxyisobutyryl-CoA + H2O => 3-Hydroxy-2-methylpropanoate + Coenzyme A + H+ in the mitochondrion. 3-hydroxyisobutyryl-CoA hydrolase, mitochondrial (EC 3.1.2.4), no gene assigned.
- 3-Hydroxy-2-methylpropanoate + Nicotinamide adenine dinucleotide => 2-Methyl-3-oxopropanoate + H+ + Nicotinamide adenine dinucleotide - reduced in the mitochondrion. 3-hydroxyisobutyrate dehydrogenase, mitochondrial (EC 1.1.1.31), no gene assigned.
- 2-Methyl-3-oxopropanoate + Coenzyme A + Nicotinamide adenine dinucleotide => CO2 + Nicotinamide adenine dinucleotide - reduced + Propanoyl-CoA in the mitochondrion. Methylmalonate-semialdehyde dehydrogenase (EC 1.2.1.27), no gene assigned.
- 2-Methyl-3-oxopropanoate + H2O + Nicotinamide adenine dinucleotide => Methylmalonate + 2 H+ + Nicotinamide adenine dinucleotide - reduced in the mitochondrion. (S)-Methylmalonate semialdehyde:NAD+ oxidoreductase Valine, leucine and isoleucine degradation EC:1.2.1.3, no gene assigned.
- 2-Methyl-3-oxopropanoate + L-Glutamate => L-3-Amino-isobutanoate + 2-Oxoglutarate in the mitochondrion. L-3-aminoisobutyrate transaminase, mitochondrial (EC 2.6.1.40), no gene assigned.
- 2-Oxoglutarate + L-Isoleucine => (S)-3-Methyl-2-oxopentanoate + L-Glutamate in the mitochondrion. Isoleucine transaminase  mitochondrial (EC 2.6.1.42), no gene assigned.
- 2-Oxoglutarate + L-Valine => 3-Methyl-2-oxobutanoate + L-Glutamate in the mitochondrion. Valine transaminase  mitochondiral (EC 2.6.1.42, 2.6.1.6), no gene assigned.
- 2-Oxoglutarate + L-Leucine => 4-Methyl-2-oxopentanoate + L-Glutamate in the mitochondrion. Leucine transaminase  mitochondrial (EC 2.6.1.42, 2.6.1.6, 2.6.1.67), no gene assigned.
- 4-Methyl-2-oxopentanoate + Coenzyme A + Nicotinamide adenine dinucleotide => CO2 + Isovaleryl-CoA + Nicotinamide adenine dinucleotide - reduced in the mitochondrion. 2-oxoisovalerate dehydrogenase (acylating; 4-methyl-2-oxopentaoate), mitochondrial (EC 1.2.1, 1.2.1.25), no gene assigned.
- Flavin adenine dinucleotide oxidized + Isovaleryl-CoA => 3-Methylbut-2-enoyl-CoA + Flavin adenine dinucleotide reduced in the mitochondrion. Isovaleryl-coa dehydrogenase (EC 1.3.8.4, 1.3.8.7, 1.3.99.10), no gene assigned.
- 3-Methylbut-2-enoyl-CoA + ATP C10H12N5O13P3 + Bicarbonate => 3-Methylglutaconyl-CoA + ADP C10H12N5O10P2 + H+ + Phosphate in the mitochondrion. Methylcrotonoyl-CoA carboxylase, mitochondrial (EC 6.4.1.4), no gene assigned.
- 3-Methylglutaconyl-CoA + H2O => 3-Methyl-Glutaconate + Coenzyme A + H+ in the mitochondrion. Formation of 3-Methyl-Glutaconate, no gene assigned.
- 3-Methylglutaconyl-CoA + H2O => Hydroxymethylglutaryl CoA C27H39N7O20P3S in the mitochondrion. Methylglutaconyl-coa hydratase (EC 4.2.1.18), no gene assigned.
- Isovaleryl-CoA + Ubiquinone-10 => 3-Methylbut-2-enoyl-CoA + Ubiquinol-10 in the mitochondrion. 3-Methylbutanoyl Coenzyme A: (Acceptor) 2, 3-Oxidoreductase Valine, Leucine And Isoleucine Degradation, no gene assigned.
- 2-Methyl-3-oxopropanoate + Coenzyme A + Nicotinamide adenine dinucleotide => H+ + (R)-Methylmalonyl-CoA + Nicotinamide adenine dinucleotide - reduced in the mitochondrion. Malonate-semialdehyde dehydrogenase (acetylating), mitochondrial (EC 1.2.1.18), no gene assigned.
- (R)-Methylmalonyl-CoA => (S)-Methylmalonyl-CoA in the mitochondrion. Methylmalonyl-CoA epimerase/racemase (EC 5.1.99.1), no gene assigned.
- (R)-Methylmalonyl-CoA => Succinyl-CoA in the mitochondrion. Methylmalonyl-CoA mutase (EC 5.4.99.2), no gene assigned.
- Acetoacetate + Succinyl-CoA => Acetoacetyl-CoA + Succinate in the mitochondrion. 3-oxoacid CoA-transferase (EC 2.8.3.5), no gene assigned.
- 2-Methylprop-2-enoyl-CoA + H2O => 3-Hydroxyisobutyryl Coenzyme A in the mitochondrion. (S)-3-Hydroxyisobutyryl Coenzyme A Hydro-Lyase Valine, Leucine And Isoleucine Degradation, no gene assigned.
- Isobutyryl-CoA + Ubiquinone-10 => 2-Methylprop-2-enoyl-CoA + Ubiquinol-10 in the mitochondrion. 2-Methylpropanoyl Coenzyme A:Oxygen 2, 3-Oxidoreductase Valine, Leucine And Isoleucine Degradation, no gene assigned.
- (S)-3-Hydroxyisobutyryl-CoA + H2O => 3-Hydroxy-2-methylpropanoate + Coenzyme A + H+ in the cytosol. 3-hydroxyisobutyryl-CoA hydrolase (EC 3.1.2.4), no gene assigned.
- 3-Hydroxy-2-methylpropanoate + Nicotinamide adenine dinucleotide => H+ + (S)-Methylmalonate semialdehyde + Nicotinamide adenine dinucleotide - reduced in the cytosol. 3-hydroxyisobutyrate dehydrogenase (EC 1.1.1.35), no gene assigned.
- L-Alanine + (S)-Methylmalonate semialdehyde => L-3-Amino-isobutanoate + Pyruvate in the cytosol. L 3 aminoisobutyrate transaminase, no gene assigned.
- 2 Isobutyryl-CoA + O2 => 2 2-Methylprop-2-enoyl-CoA + 2 H2O in the cytosol. Acyl CoA dehydrogenase  isobutyryl CoA (EC 1.3.99.2), no gene assigned.
- H+ + (S)-Methylmalonyl-CoA => CO2 + Propanoyl-CoA in the peroxisome. Methylmalonyl-CoA decarboxylase, peroxisomal (EC 4.1.1.41, 4.1.1.9), no gene assigned.
- S-(2-Methylpropanoyl)-dihydrolipoamide + Coenzyme A => Dihydrolipoamide C8H17NOS2 + Isobutyryl-CoA in the mitochondrion. Dihydrolipoyllysine-residue (2-methylpropanoyl)transferase, Isobutyryl-CoA forming (EC 2.3.1.168), no gene assigned.
- H2O + L-Isoleucine + O2 => (S)-3-Methyl-2-oxopentanoate + Hydrogen peroxide + Ammonium in the cytosol. L-Isoleucine oxidase (EC 1.4.3.2), no gene assigned.
- H2O + L-Isoleucine + Nicotinamide adenine dinucleotide => (S)-3-Methyl-2-oxopentanoate + H+ + Nicotinamide adenine dinucleotide - reduced + Ammonium in the cytosol. Valine dehydrogenase, no gene assigned.
- 3-Methylbutanoic acid + ATP C10H12N5O13P3 + Coenzyme A => AMP C10H12N5O7P + Isovaleryl-CoA + Diphosphate in the cytosol. Isovaleryl CoA synthetase, no gene assigned.
- (R)-2,3-Dihydroxy-3-methylbutanoate + Nicotinamide adenine dinucleotide phosphate => (S)-2-Acetolactate + H+ + Nicotinamide adenine dinucleotide phosphate - reduced in the cytosol. Ketol-acid reductoisomerase (2,3-dihydroxy-3-methylbutanoate) (EC 1.1.1.383, 1.1.1.86), no gene assigned.
- 3-Carboxy-4-methyl-2-oxopentanoate + H+ => 4-Methyl-2-oxopentanoate + CO2 in the mitochondrion. 2 oxo 4 methyl 3 carboxypentanoate decarboxylation (EC 1.1.1.85), no gene assigned.
- 2-Methyl-3-oxopropanoate + Coenzyme A + Nicotinamide adenine dinucleotide => CO2 + Nicotinamide adenine dinucleotide - reduced + Propanoyl-CoA in the cytosol. Methylmalonate semialdehyde dehydrogenase (EC 1.2.1.27), no gene assigned.
- (R)-2-hydroxy-4-methylpentanoate + Nicotinamide adenine dinucleotide => 4-Methyl-2-oxopentanoate + H+ + Nicotinamide adenine dinucleotide - reduced in the cytosol. RE2292 (EC 1.1.1, 1.1.1.345), no gene assigned.
- Glycine + Phenylacetyl-CoA => Coenzyme A + H+ + Phenylacetylglycine in the cytosol. Glycine N-Acyltransferase, Phenylacetate, no gene assigned.
- H2O + Hydroxymethylglutaryl CoA C27H39N7O20P3S => 3-Hydroxy-3-Methyl-Glutarate + Coenzyme A + H+ in the cytosol. Formation of 3-Hydroxy-3-Methyl-Glutarate, no gene assigned.
- 3-Methyl-Glutaconate + H+ + Nicotinamide adenine dinucleotide phosphate - reduced => 3-Methyl-Glutarate + Nicotinamide adenine dinucleotide phosphate in the cytosol. Formation of 3-Methyl-Glutarate, no gene assigned.
- 3-Hydroxyisovaleryl Coenzyme A + H2O => 3-Hydroxyisovaleric Acid + Coenzyme A + H+ in the mitochondrion. Formation of 3-Hydroxy-Isovalerate, no gene assigned.
- Flavin adenine dinucleotide oxidized + 2-methylbutanoyl-CoA => Trans-2-Methylbut-2-enoyl-CoA + Flavin adenine dinucleotide reduced + 4 H+ in the cytosol. MB2CFO, no gene assigned.